Glyoxylate and dicarboxylate metabolism in Acinetobacter baumannii (strain TCDC-AB0715)
Subsystem of Path2Models BMID000000142428, a genome-scale metabolic model of Acinetobacter baumannii (strain TCDC-AB0715). It holds 22 reactions and 32 genes.
The model assigns no subsystems; reactions are grouped by the KEGG pathway of their KEGG reaction, so a group may be only a fragment of its pathway. Arrows are two-way because the pipeline did not curate directions.

1. isocitrate hydro-lyase (cis-aconitate-forming) (MNXR30609_i), EC 4.2.1.3
   H2O + cis-aconitate(3-) ⇌ isocitrate(3-)  (intracellular)
   Genes: ABTW07_0109 or ABTW07_0591 or ABTW07_2521

2. isocitrate glyoxylate-lyase (succinate-forming) (MNXR31733_i), EC 4.1.3.1
   isocitrate(3-) ⇌ succinate(2-) + glyoxylate  (intracellular)
   Genes: ABTW07_1098

3. acetyl-CoA:glyoxylate C-acetyltransferase (thioester-hydrolysing, carboxymethyl-forming) (MNXR3388_i), EC 2.3.3.9, 4.1.3.2
   H2O + acetyl-CoA(4-) + glyoxylate ⇌ H(+) + CoA + (S)-malate  (intracellular)
   Genes: ABTW07_1844

4. (S)-malate:NAD+ oxidoreductase (MNXR3464_i), EC 1.1.1.299, 1.1.1.37, 1.1.1.38
   H(+) + NADH(2-) + oxaloacetate ⇌ NAD(+) + (S)-malate  (intracellular)
   Genes: ABTW07_3437

5. (R)-Glycerate:NAD+ oxidoreductase (MNXR5147_i), EC 1.1.1.-, 1.1.1.60
   H(+) + NADH(2-) + 2-hydroxy-3-oxopropanoate ⇌ D-glycerate + NAD(+)  (intracellular)
   Genes: ABTW07_2090

6. ATP:(R)-glycerate 3-phosphotransferase (MNXR2756_i), EC 2.7.1.31
   H(+) + 3-phospho-D-glycerate + ADP ⇌ D-glycerate + ATP  (intracellular)
   Genes: ABTW07_3107

7. (R)-Glycerate:NADP+ oxidoreductase (MNXR6034_i), EC 1.1.1.60
   H(+) + 2-hydroxy-3-oxopropanoate + NADPH ⇌ D-glycerate + NADP(+)  (intracellular)
   Genes: ABTW07_2090

8. meso-tartrate:NAD+ oxidoreductase (MNXR7120_i), EC 1.1.1.93, 1.3.1.7
   H(+) + NADH(2-) + 2-hydroxy-3-oxosuccinate(2-) ⇌ (2R,3S)-tartrate + NAD(+)  (intracellular)
   Genes: ABTW07_0833

9. R06180 (MNXR16467_i), EC 1.1.1.93
   H(+) + NADH(2-) + 2-hydroxy-3-oxosuccinate(2-) ⇌ NAD(+) + L-tartrate  (intracellular)
   Genes: ABTW07_0833

10. glycine synthase (MNXR2758_i), EC 1.4.4.2, 1.8.1.4, 2.1.2.10
   glycine + (6S)-5,6,7,8-tetrahydrofolate + NAD(+) ⇌ NADH(2-) + CO(2) + NH4(+) + (6R)-5,10-methylenetetrahydrofolate  (intracellular)
   Genes: ABTW07_1795

11. 5,10-Methylenetetrahydrofolate:glycine hydroxymethyltransferase (MNXR2619_i), EC 2.1.2.1
   (6R)-5,10-methylenetetrahydrofolate + H2O + glycine ⇌ L-serine + (6S)-5,6,7,8-tetrahydrofolate  (intracellular)
   Genes: ABTW07_2698

12. L-Serine:glyoxylate aminotransferase (MNXR5465_i), EC 2.6.1.45
   L-serine + glyoxylate ⇌ glycine + 3-hydroxypyruvate  (intracellular)
   Genes: ABTW07_2698

13. hydroxypyruvate aldose-ketose-isomerase (MNXR3014_i), EC 5.3.1.22
   3-hydroxypyruvate ⇌ 2-hydroxy-3-oxopropanoate  (intracellular)
   Genes: ABTW07_0605

14. 10-Formyltetrahydrofolate amidohydrolase (MNXR2317_i), EC 3.5.1.10
   H2O + 10-formyltetrahydrofolate(2-) ⇌ H(+) + formate + (6S)-5,6,7,8-tetrahydrofolate  (intracellular)
   Genes: ABTW07_0492

15. L-Glutamate:ammonia ligase (ADP-forming) (MNXR32767_i), EC 6.3.1.2
   H(+) + L-glutamine zwitterion + ADP + phosphate ⇌ NH4(+) + ATP + L-glutamate  (intracellular)
   Genes: ABTW07_2739 or ABTW07_1052 or ABTW07_1665

16. 4-hydroxy-2-oxoglutarate glyoxylate-lyase (pyruvate-forming) (MNXR1487_i), EC 4.1.1.3, 4.1.2.14, 4.1.3.16
   pyruvate + glyoxylate ⇌ 4-hydroxy-2-oxoglutarate(2-)  (intracellular)
   Genes: ABTW07_0525

17. citrate hydro-lyase (cis-aconitate-forming) (MNXR443_i), EC 4.2.1.3, 4.2.1.4
   H2O + cis-aconitate(3-) ⇌ citrate  (intracellular)
   Genes: ABTW07_0109 or ABTW07_0591 or ABTW07_2521

18. acetyl-CoA:oxaloacetate C-acetyltransferase (thioester-hydrolysing) (MNXR1298_i), EC 2.3.3.1, 2.3.3.3, 4.1.3.7
   H2O + acetyl-CoA(4-) + oxaloacetate ⇌ H(+) + CoA + citrate  (intracellular)
   Genes: ABTW07_3183

19. Acetyl-CoA:acetyl-CoA C-acetyltransferase (MNXR341_i), EC 2.3.1.16, 2.3.1.9
   CoA + acetoacetyl-CoA(4-) ⇌ 2 acetyl-CoA(4-)  (intracellular)
   Genes: ABTW07_1557 or ABTW07_1980 or ABTW07_2454 or ABTW07_3311 or ABTW07_3320

20. 2-Phosphoglycolate phosphohydrolase (MNXR4193_i), EC 3.1.3.18
   H2O + 2-phosphonatoglycolate(3-) ⇌ glycolate + phosphate  (intracellular)
   Genes: ABTW07_0064 or ABTW07_0324 or ABTW07_0442 or ABTW07_0811 or ABTW07_3803

21. D-Ribulose 1,5-bisphosphate oxygenase (MNXR13127_i), EC 4.1.1.-, 4.1.1.39
   2 H(+) + 3-phospho-D-glycerate + 2-phosphonatoglycolate(3-) ⇌ D-ribulose 1,5-bisphosphate(4-) + dioxygen  (intracellular)
   Genes: ABTW07_1990

22. hydrogen-peroxide:hydrogen-peroxide oxidoreductase (MNXR1045_i), EC 1.11.1.21, 1.11.1.6
   2 H2O + dioxygen ⇌ 2 hydrogen peroxide  (intracellular)
   Genes: ABTW07_1525 or ABTW07_1590 or ABTW07_2146